D-galactose degradation I (Leloir pathway) in an organism or community that the file does not name
Subsystem of Oscillatoria-nigro-viridis (paromita98/RECONSTRUCTION-OF-GENOME-SCALE-METABOLIC-MODEL), a genome-scale metabolic model of an organism or community that the file does not name. It holds 14 reactions and 2 genes.

reaction | equation | compartment | EC | gene rule | PMID
UDPglucose 4-epimerase | UDP-glucose <-> UDP-galactose | cytosol | 5.1.3.2 | NC_019729_1_4256168_4257133 | -
UDPglucose:alpha-D-galactose-1-phosphate uridylyltransferase | UDP-glucose + D-Galactose 1-phosphate <-> Glucose-1-phosphate + UDP-galactose | cytosol | 2.7.7.12 | - | -
alpha-D-Glucose 1-phosphate 1,6-phosphomutase | Glucose-1-phosphate <-> D-glucose-6-phosphate | cytosol | 5.4.2.2, 2.7.5.1 | - | -
alpha-D-glucose 1,6-phosphomutase | Glucose-1-phosphate <-> beta-D-Glucose 6-phosphate | cytosol | 5.4.2.2, 2.7.5.1 | - | -
UDP-N-acetyl-D-glucosamine 4-epimerase | UDP-N-acetylglucosamine <-> UDP-N-acetyl-D-galactosamine | cytosol | 5.1.3.2 | NC_019729_1_4256168_4257133 | -
D-Ribose 1,5-phosphomutase | Ribose 1-phosphate <-> ribose-5-phosphate | cytosol | 5.4.2.2, 2.7.5.1 | - | -
D-glucose 1-epimerase | D-Glucose <-> beta-D-Glucose | cytosol | 5.1.3.3 | - | -
dTDPglucose 4-epimerase | dTDPglucose <-> dTDP-galactose | cytosol | 5.1.3.2 | NC_019729_1_4256168_4257133 | -
alpha-D-Hexose 1-phosphate 1,6-phosphomutase | alpha-D-Hexose 1-phosphate <-> alpha-D-Hexose 6-phosphate | cytosol | 5.4.2.2, 2.7.5.1 | - | -
aldose-1-epimerase | beta D-Galactose <-> Galactose | cytosol | 5.1.3.3 | - | -
ATP:D-galactose 1-phosphotransferase | ATP + Galactose -> H+ + ADP + D-Galactose 1-phosphate | cytosol | 2.7.1.6 | NC_019729_1_317594_318505 | -
D-Ribose 1,5-phosphomutase | Ribose 1-phosphate <-> alpha-D-Ribose 5-phosphate | cytosol | 5.4.2.2, 2.7.5.1 | - | -
ATP:D-galactose 1-phosphotransferase | ATP + beta D-Galactose -> H+ + ADP + D-Galactose 1-phosphate | cytosol | 2.7.1.6 | NC_019729_1_317594_318505 | -
ATP:D-galactose 1-phosphotransferase | ATP + alpha-D-Galactose -> H+ + ADP + D-Galactose 1-phosphate | cytosol | 2.7.1.6 | NC_019729_1_317594_318505 | -